halo_metacycmodel_60 (Halo-GEM): L-methionine biosynthesis IV (archaea)
Organism: an organism that the file does not name
3 reactions and 3 genes.

reaction | equation | compartment | EC | gene rule | PMID
HOMOCYSMETB12-RXN: cob(I)alamin-dependent methionine synthase | 5-METHYL-THF-GLU-N + L-homocysteine → L-methionine + H4PteGlun | system | 2.1.1.13 | g3853 | -
ASPARTATEKIN-RXN: aspartate kinase;aspartokinase | ATP + L-aspartate → ADP + L-aspartyl-4-phosphate | system | 2.7.2.4 | g2700 | -
ASPARTATE-SEMIALDEHYDE-DEHYDROGENASE-RXN: aspartate semialdehyde dehydrogenase;aspartate-beta-semialdehyde dehydrogenase;aspartate-semialdehyde dehydrogenase | L-aspartate 4-semialdehyde + NADP+ + phosphate ⇌ L-aspartyl-4-phosphate + NADPH + H+ | system | 1.2.1.11 | g3632 | -